Pathway: Nucleotide metabolism - Campylobacter subantarcticus LMG 24377
KEGG pathway csf01232
Organism: Campylobacter subantarcticus LMG 24377 (Prokaryotes > Bacteria > Campylobacterota > Campylobacter)
The steps and any description are KEGG's general ones. This genome's genes are matched to them by orthology.
Class: Pathway map

## Deoxyribonucleotide biosynthesis, ADP/GDP/CDP/UDP => dATP/dGTP/dCTP/dUTP (module M00053, complete in this genome)
1. ADP => dADP. dADP + Thioredoxin disulfide + H2O <=> Thioredoxin + ADP (R02017, EC 1.17.4.1). Catalysed by ribonucleoside-diphosphate reductase alpha chain: nrdA (CSUB8523_0023); ribonucleoside-diphosphate reductase beta chain: nrdB (CSUB8523_1816).
2. dADP <=> dATP. ATP + dADP <=> ADP + dATP (R01137, EC 2.7.4.6). Catalysed by nucleoside-diphosphate kinase: ndk (CSUB8523_1612).
3. New starting compound: GDP => dGDP. dGDP + Thioredoxin disulfide + H2O <=> GDP + Thioredoxin (R02019, EC 1.17.4.1). Catalysed by ribonucleoside-diphosphate reductase alpha chain: nrdA; ribonucleoside-diphosphate reductase beta chain: nrdB.
4. dGDP <=> dGTP. ATP + dGDP <=> ADP + dGTP (R01857, EC 2.7.4.6). Catalysed by nucleoside-diphosphate kinase: ndk.
5. New starting compound: CDP => dCDP. dCDP + Thioredoxin disulfide + H2O <=> Thioredoxin + CDP (R02024, EC 1.17.4.1). Catalysed by ribonucleoside-diphosphate reductase alpha chain: nrdA; ribonucleoside-diphosphate reductase beta chain: nrdB.
6. dCDP <=> dCTP. ATP + dCDP <=> ADP + dCTP (R02326, EC 2.7.4.6). Catalysed by nucleoside-diphosphate kinase: ndk.
7. New starting compound: UDP <=> dUDP. dUDP + Thioredoxin disulfide + H2O <=> Thioredoxin + UDP (R02018, EC 1.17.4.1). Catalysed by ribonucleoside-diphosphate reductase alpha chain: nrdA; ribonucleoside-diphosphate reductase beta chain: nrdB.
8. dUDP <=> dUTP. ATP + dUDP <=> ADP + dUTP (R02331, EC 2.7.4.6). Catalysed by nucleoside-diphosphate kinase: ndk.

## Guanine ribonucleotide biosynthesis, IMP => GDP,GTP (module M00050, complete in this genome)
1. IMP => Xanthosine 5'-phosphate. IMP + NAD+ + H2O <=> Xanthosine 5'-phosphate + NADH + H+ (R01130, EC 1.1.1.205). Catalysed by IMP dehydrogenase: guaB (CSUB8523_1434).
2. Xanthosine 5'-phosphate => GMP. ATP + Xanthosine 5'-phosphate + Ammonia <=> AMP + Diphosphate + GMP (R01230, EC 6.3.5.2). Catalysed by GMP synthase (glutamine-hydrolysing): guaA (CSUB8523_0523). Alternatively: ATP + Xanthosine 5'-phosphate + L-Glutamine + H2O <=> AMP + Diphosphate + GMP + L-Glutamate (R01231, EC 6.3.5.2). Catalysed by GMP synthase (glutamine-hydrolysing): guaA.
3. GMP <=> GDP. ATP + GMP <=> ADP + GDP (R00332, EC 2.7.4.8). Catalysed by guanylate kinase: gmk (CSUB8523_1360).
4. GDP <=> GTP. ATP + GDP <=> ADP + GTP (R00330, EC 2.7.4.6). Catalysed by nucleoside-diphosphate kinase: ndk.

## Pyrimidine ribonucleotide biosynthesis, UMP => UDP/UTP,CDP/CTP (module M00052, complete in this genome)
1. UMP <=> UDP. ATP + UMP <=> ADP + UDP (R00158, EC 2.7.4.22). Catalysed by uridylate kinase: pyrH (CSUB8523_0740).
2. UDP <=> UTP. ATP + UDP <=> ADP + UTP (R00156, EC 2.7.4.6). Catalysed by nucleoside-diphosphate kinase: ndk.
3. UTP => CTP. ATP + UTP + Ammonia <=> ADP + Orthophosphate + CTP (R00571, EC 6.3.4.2). Catalysed by CTP synthase: pyrG (CSUB8523_0010). Alternatively: ATP + UTP + L-Glutamine + H2O <=> ADP + Orthophosphate + CTP + L-Glutamate (R00573, EC 6.3.4.2). Catalysed by CTP synthase: pyrG.
4. CTP <=> CDP. ATP + CDP <=> ADP + CTP (R00570, EC 2.7.4.6). Catalysed by nucleoside-diphosphate kinase: ndk.

## Adenine ribonucleotide biosynthesis, IMP => ADP,ATP (module M00049, complete in this genome)
1. IMP => N6-(1,2-Dicarboxyethyl)-AMP. GTP + IMP + L-Aspartate <=> GDP + Orthophosphate + N6-(1,2-Dicarboxyethyl)-AMP (R01135, EC 6.3.4.4). Catalysed by adenylosuccinate synthase: purA (CSUB8523_0385).
2. N6-(1,2-Dicarboxyethyl)-AMP => AMP. N6-(1,2-Dicarboxyethyl)-AMP <=> Fumarate + AMP (R01083, EC 4.3.2.2). Catalysed by adenylosuccinate lyase: purB (CSUB8523_0022).
3. AMP <=> ADP. ATP + AMP <=> 2 ADP (R00127, EC 2.7.4.3). Catalysed by adenylate kinase: adk (CSUB8523_0776).
4. ADP <=> ATP. ATP + NDP <=> ADP + Nucleoside triphosphate (R00331, EC 2.7.4.6). Catalysed by nucleoside-diphosphate kinase: ndk.

## Pyrimidine deoxyribonucleotide biosynthesis, UDP => dTTP (module M00938, partly present)
1. UDP <=> dUDP. Reaction R02018 (nrdA, nrdB), as in step 7 of module M00053.
2. dUDP <=> dUTP. Reaction R02331 (ndk), as in step 8 of module M00053.
3. dUTP => dUMP. Reaction R02100. No gene is listed for this step.
4. dUMP => dTMP. 5,10-Methylenetetrahydrofolate + dUMP + NADPH + H+ <=> Tetrahydrofolate + dTMP + NADP+ (R06613, EC 2.1.1.148). Catalysed by thymidylate synthase (FAD): thyX (CSUB8523_0009).
5. dTMP => dTDP. ATP + dTMP <=> ADP + dTDP (R02094, EC 2.7.4.9). Catalysed by dTMP kinase: tmk (CSUB8523_0880).
6. dTDP <=> dTTP. ATP + dTDP <=> ADP + dTTP (R02093, EC 2.7.4.6). Catalysed by nucleoside-diphosphate kinase: ndk.

## Adenine ribonucleotide degradation, AMP => Urate (module M00958, partly present)
1. AMP => IMP. Reaction R00181. No gene is listed for this step.
2. IMP => Inosine. IMP + H2O <=> Inosine + Orthophosphate (R01126, EC 3.1.3.5). Catalysed by 5'/3'-nucleotidase: surE (CSUB8523_1665).
3. From the substrate of step 1: AMP => Adenosine. AMP + H2O <=> Adenosine + Orthophosphate (R00183, EC 3.1.3.5). Catalysed by 5'/3'-nucleotidase: surE.
4. Adenosine => Inosine. Adenosine + H2O <=> Inosine + Ammonia (R01560, EC 3.5.4.4). Catalysed by purine-nucleoside/S-methyl-5'-thioadenosine phosphorylase / adenosine deaminase: CSUB8523_1371.
5. Inosine <=> Hypoxanthine. Inosine + Orthophosphate <=> Hypoxanthine + alpha-D-Ribose 1-phosphate (R01863, EC 2.4.2.1). Catalysed by purine-nucleoside/S-methyl-5'-thioadenosine phosphorylase / adenosine deaminase: CSUB8523_1371.
6. Hypoxanthine => Xanthine. Reaction R01768 or R01769. No gene is listed for this step.
7. Xanthine => Urate. Reaction R02103 or R02107. No gene is listed for this step.

## Guanine ribonucleotide degradation, GMP => Urate (module M00959, partly present)
1. GMP => Guanosine. GMP + H2O <=> Guanosine + Orthophosphate (R01227, EC 3.1.3.5). Catalysed by 5'/3'-nucleotidase: surE.
2. Guanosine <=> Guanine. Guanosine + Orthophosphate <=> Guanine + alpha-D-Ribose 1-phosphate (R02147, EC 2.4.2.1). Catalysed by purine-nucleoside/S-methyl-5'-thioadenosine phosphorylase / adenosine deaminase: CSUB8523_1371.
3. Guanine => Xanthine. Reaction R01676. No gene is listed for this step.
4. Xanthine => Urate. Reaction R02103 or R02107. No gene is listed for this step.

## Further reactions
  Adenine <=> AMP. AMP + Diphosphate <=> Adenine + 5-Phospho-alpha-D-ribose 1-diphosphate (R00190, EC 2.4.2.7). Catalysed by adenine phosphoribosyltransferase: apt (CSUB8523_0815).
  dGMP => Deoxyguanosine. dGMP + H2O <=> Deoxyguanosine + Orthophosphate (R01968, EC 3.1.3.5). Catalysed by 5'/3'-nucleotidase: surE.
  Guanine => GMP. GMP + Diphosphate <=> Guanine + 5-Phospho-alpha-D-ribose 1-diphosphate (R01229, EC 2.4.2.22). Catalysed by xanthine phosphoribosyltransferase: CSUB8523_0447.
  dGMP <=> dGDP. ATP + dGMP <=> ADP + dGDP (R02090, EC 2.7.4.8). Catalysed by guanylate kinase: gmk.
  UMP => Uridine. UMP + H2O <=> Uridine + Orthophosphate (R00963, EC 3.1.3.5). Catalysed by 5'/3'-nucleotidase: surE.
  CMP => Cytidine. CMP + H2O <=> Cytidine + Orthophosphate (R00511, EC 3.1.3.5). Catalysed by 5'/3'-nucleotidase: surE.
  dUMP => dUDP. ATP + dUMP <=> ADP + dUDP (R02098, EC 2.7.4.9). Catalysed by dTMP kinase: tmk.
  dUMP => Deoxyuridine. dUMP + H2O <=> Deoxyuridine + Orthophosphate (R02102, EC 3.1.3.5). Catalysed by 5'/3'-nucleotidase: surE.
  Deoxyuridine => dUMP. ATP + Deoxyuridine <=> ADP + dUMP (R02099, EC 2.7.1.21). Catalysed by thymidine kinase: CSUB8523_0723.
  dCMP => Deoxycytidine. dCMP + H2O <=> Deoxycytidine + Orthophosphate (R01664, EC 3.1.3.5). Catalysed by 5'/3'-nucleotidase: surE.
  dCTP => dUTP. dCTP + H2O <=> dUTP + Ammonia (R02325, EC 3.5.4.13). Catalysed by dCTP deaminase: dcd (CSUB8523_1582).
  dTMP => Thymidine. dTMP + H2O <=> Thymidine + Orthophosphate (R01569, EC 3.1.3.5). Catalysed by 5'/3'-nucleotidase: surE.
  Thymidine => dTMP. ATP + Thymidine <=> ADP + dTMP (R01567, EC 2.7.1.21). Catalysed by thymidine kinase: CSUB8523_0723.
  dTTP => dTMP. dTTP + H2O <=> dTMP + Diphosphate (R11323, EC 3.6.1.-). Catalysed by nucleoside triphosphate pyrophosphatase: maf (CSUB8523_1344).
  Adenosine <=> Adenine. Adenosine + Orthophosphate <=> Adenine + alpha-D-Ribose 1-phosphate (R01561, EC 2.4.2.1). Catalysed by purine-nucleoside/S-methyl-5'-thioadenosine phosphorylase / adenosine deaminase: CSUB8523_1371.
  Xanthine => Xanthosine 5'-phosphate. Xanthosine 5'-phosphate + Diphosphate <=> Xanthine + 5-Phospho-alpha-D-ribose 1-diphosphate (R02142, EC 2.4.2.22). Catalysed by xanthine phosphoribosyltransferase: CSUB8523_0447.
  Xanthosine 5'-phosphate => Xanthosine. Xanthosine 5'-phosphate + H2O <=> Xanthosine + Orthophosphate (R02719, EC 3.1.3.5). Catalysed by 5'/3'-nucleotidase: surE.
  ATP => dATP. ATP + Formate <=> dATP + CO2 + H2O (R11634, EC 1.1.98.6). Catalysed by ribonucleoside-triphosphate reductase (formate): nrdD (CSUB8523_0053).
  GTP => dGTP. GTP + Formate <=> dGTP + CO2 + H2O (R11633, EC 1.1.98.6). Catalysed by ribonucleoside-triphosphate reductase (formate): nrdD.
  UTP => UMP. UTP + H2O <=> UMP + Diphosphate (R00662, EC 3.6.1.-). Catalysed by nucleoside triphosphate pyrophosphatase: maf.
  UTP => dUTP. UTP + Formate <=> dUTP + CO2 + H2O (R11635, EC 1.1.98.6). Catalysed by ribonucleoside-triphosphate reductase (formate): nrdD.
  CTP => CMP. CTP + H2O <=> CMP + Diphosphate (R00515, EC 3.6.1.-). Catalysed by nucleoside triphosphate pyrophosphatase: maf.
  CTP => dCTP. CTP + Formate <=> dCTP + CO2 + H2O (R11636, EC 1.1.98.6). Catalysed by ribonucleoside-triphosphate reductase (formate): nrdD.
  XTP => Xanthosine 5'-phosphate. XTP + H2O <=> Xanthosine 5'-phosphate + Diphosphate (R02720, EC 3.6.1.66). Catalysed by XTP/dITP diphosphohydrolase: CSUB8523_1562.
  dIDP <=> dITP. ATP + dIDP <=> ADP + dITP (R03530, EC 2.7.4.6). Catalysed by nucleoside-diphosphate kinase: ndk.
  dITP => 2'-Deoxyinosine 5'-phosphate. dITP + H2O <=> 2'-Deoxyinosine 5'-phosphate + Diphosphate (R03531, EC 3.6.1.66). Catalysed by XTP/dITP diphosphohydrolase: CSUB8523_1562.
  2'-Deoxyinosine 5'-phosphate => Deoxyinosine. 2'-Deoxyinosine 5'-phosphate + H2O <=> Deoxyinosine + Orthophosphate (R12958, EC 3.1.3.5). Catalysed by 5'/3'-nucleotidase: surE.
  IDP <=> ITP. ATP + IDP <=> ADP + ITP (R00722, EC 2.7.4.6). Catalysed by nucleoside-diphosphate kinase: ndk.
  dAMP <=> dADP. ATP + dAMP <=> ADP + dADP (R01547, EC 2.7.4.3). Catalysed by adenylate kinase: adk.
  dAMP => Deoxyadenosine. dAMP + H2O <=> Deoxyadenosine + Orthophosphate (R02088, EC 3.1.3.5). Catalysed by 5'/3'-nucleotidase: surE.

## Modules complete in this genome
  Adenine ribonucleotide biosynthesis, IMP => ADP,ATP (M00049)
  Guanine ribonucleotide biosynthesis, IMP => GDP,GTP (M00050)
  Pyrimidine ribonucleotide biosynthesis, UMP => UDP/UTP,CDP/CTP (M00052)
  Deoxyribonucleotide biosynthesis, ADP/GDP/CDP/UDP => dATP/dGTP/dCTP/dUTP (M00053)
